Folate Metabolism in Limosilactobacillus reuteri
Subsystem of Lreu_DSM200016 (Lactobacillus_reuteri_MM41A_GEM), a genome-scale metabolic model of Limosilactobacillus reuteri. It holds 11 reactions and 15 genes.
The model file names no subsystems; reactions are grouped by the subsystem or pathway that their identifiers have in BiGG, VMH, KEGG or MetaCyc, so a group may be only a fragment of its pathway.

reaction | equation | compartment | EC | gene rule | PMID
dihydrofolate reductase | 7,8-Dihydrofolate + NADP+ <=> Folate + H+ + NADPH | cytosol | - | LREU_RS04120 | -
Formate-tetrahydrofolate ligase | ATP + Formate + 5,6,7,8-Tetrahydrofolate => 10-Formyltetrahydrofolate + ADP + Phosphate | cytosol | 6.3.4.3 | LREU_RS00660 | -
Methenyltetrahydrofolate cyclohydrolase | H2O + 5,10-Methenyltetrahydrofolate <=> 10-Formyltetrahydrofolate + H+ | cytosol | 3.5.4.9 | LREU_RS06210 | -
Glycine Cleavage System | Glycine + NAD+ + 5,6,7,8-Tetrahydrofolate => CO2 + 5,10-Methylenetetrahydrofolate + NADH + Ammonium | cytosol | 1.4.4.2, 1.8.1.4, 2.1.2.10 | LREU_RS03425 and b2904_missing and b2903_missing and b2905_missing | -
Methylenetetrahydrofolate dehydrogenase (NADP) | 5,10-Methylenetetrahydrofolate + NADP+ <=> 5,10-Methenyltetrahydrofolate + NADPH | cytosol | 1.5.1.5 | LREU_RS06210 | -
Tetrahydrofolate aminomethyltransferase | H2O + 5,10-Methenyltetrahydrofolate => 5-Formyltetrahydrofolate + H+ | cytosol | 2.1.2.10 | LREU_RS02390 | -
5 formyltetrahydrofolate cyclo ligase | 5-Formyltetrahydrofolate + ATP => ADP + 5,10-Methenyltetrahydrofolate + Phosphate | cytosol | 6.3.3.2 | LREU_RS06340 or LREU_RS06120 | -
2-amino-4-hydroxy-6-hydroxymethyldihydropteridine diphosphokinase | 2 Amino 4 hydroxy 6 hydroxymethyl 7 8 dihydropteridine + ATP => 2 Amino 4 hydroxy 6 hydroxymethyl 7 8 dihydropteridine diphosphate + AMP + H+ | cytosol | - | LREU_RS06690 or LREU_RS06695 | -
Dihydropteroate synthase | 2 Amino 4 hydroxy 6 hydroxymethyl 7 8 dihydropteridine diphosphate + 4-Aminobenzoate => Dihydropteroate + Diphosphate | cytosol | 2.5.1.15 | LREU_RS06675 | -
TetrahydrofolateL glutamate gamma ligase  ADP forming | ATP + L-Glutamate + 5,6,7,8-Tetrahydrofolate <=> ADP + H+ + Phosphate + Tetrahydrofolyl Glu 2 | cytosol | 6.3.2.17 | LREU_RS06685 or LREU_RS02660 | -
Unk 49 | 2-Amino-4-hydroxy-6-(erythro-1,2,3-trihydroxypropyl)dihydropteridine triphosphate [cytosol] + 2 H2O [cytosol] => Dihydroneopterin [default] + H+ [cytosol] + Phosphate [cytosol] + Diphosphate [cytosol] | several | - | - | -

Genes: LREU_RS04120, LREU_RS06675, LREU_RS06340, LREU_RS06120, LREU_RS00660, LREU_RS03425, b2904_missing, b2903_missing, b2905_missing, LREU_RS06690, LREU_RS06695, LREU_RS06210, LREU_RS02390, LREU_RS06685, LREU_RS02660